A KEGG organism pathway
Organism: Salmonella enterica subsp. enterica serovar Tennessee (Prokaryotes > Bacteria > Enterobacteria > Salmonella)
The steps and any description are KEGG's general ones. This genome's genes are matched to them by orthology.

Reaction sequence 1:
(1) Acetyl-[acyl-carrier protein] + Malonyl-[acyl-carrier protein] => Acetoacetyl-[acp]. Acetyl-[acyl-carrier protein] + Malonyl-[acyl-carrier protein] <=> Acetoacetyl-[acp] + CO2 + Acyl-carrier protein (R04355, EC 2.3.1.179, 2.3.1.41). Catalysed by 3-oxoacyl-[acyl-carrier-protein] synthase I: SEET0819_18990; 3-oxoacyl-[acyl-carrier-protein] synthase II: SEET0819_12630.
(2) Acetoacetyl-[acp] => (3R)-3-Hydroxybutanoyl-[acyl-carrier protein]. (3R)-3-Hydroxybutanoyl-[acyl-carrier protein] + NADP+ <=> Acetoacetyl-[acp] + NADPH + H+ (R04533, EC 1.1.1.100). Catalysed by 3-oxoacyl-[acyl-carrier protein] reductase: fabG (SEET0819_12620).
(3) (3R)-3-Hydroxybutanoyl-[acyl-carrier protein] => But-2-enoyl-[acyl-carrier protein]. (3R)-3-Hydroxybutanoyl-[acyl-carrier protein] <=> But-2-enoyl-[acyl-carrier protein] + H2O (R04428, EC 4.2.1.59). Catalysed by 3-hydroxyacyl-[acyl-carrier protein] dehydratase / trans-2-decenoyl-[acyl-carrier protein] isomerase: SEET0819_11990; 3-hydroxyacyl-[acyl-carrier-protein] dehydratase: SEET0819_08065.
(4) But-2-enoyl-[acyl-carrier protein] => Butyryl-[acp]. Butyryl-[acp] + NAD+ <=> But-2-enoyl-[acyl-carrier protein] + NADH + H+ (R04429, EC 1.3.1.9). Catalysed by enoyl-[acyl-carrier protein] reductase I: SEET0819_15230. Alternatively: Butyryl-[acp] + NADP+ <=> But-2-enoyl-[acyl-carrier protein] + NADPH + H+ (R04430, EC 1.3.1.10). Catalysed by enoyl-[acyl-carrier protein] reductase I: SEET0819_15230.
(5) Butyryl-[acp] + Malonyl-[acyl-carrier protein] => 3-Oxohexanoyl-[acp]. Butyryl-[acp] + Malonyl-[acyl-carrier protein] <=> 3-Oxohexanoyl-[acp] + CO2 + Acyl-carrier protein (R04952, EC 2.3.1.179, 2.3.1.41). Catalysed by 3-oxoacyl-[acyl-carrier-protein] synthase I: SEET0819_18990; 3-oxoacyl-[acyl-carrier-protein] synthase II: SEET0819_12630.
(6) 3-Oxohexanoyl-[acp] => (3R)-3-Hydroxyhexanoyl-[acyl-carrier protein]. (3R)-3-Hydroxyhexanoyl-[acyl-carrier protein] + NADP+ <=> 3-Oxohexanoyl-[acp] + NADPH + H+ (R04953, EC 1.1.1.100). Catalysed by 3-oxoacyl-[acyl-carrier protein] reductase: fabG.
(7) (3R)-3-Hydroxyhexanoyl-[acyl-carrier protein] => trans-Hex-2-enoyl-[acp]. (3R)-3-Hydroxyhexanoyl-[acyl-carrier protein] <=> trans-Hex-2-enoyl-[acp] + H2O (R04954, EC 4.2.1.59). Catalysed by 3-hydroxyacyl-[acyl-carrier protein] dehydratase / trans-2-decenoyl-[acyl-carrier protein] isomerase: SEET0819_11990; 3-hydroxyacyl-[acyl-carrier-protein] dehydratase: SEET0819_08065.
(8) trans-Hex-2-enoyl-[acp] => Hexanoyl-[acp]. Hexanoyl-[acp] + NAD+ <=> trans-Hex-2-enoyl-[acp] + NADH + H+ (R04955, EC 1.3.1.9). Catalysed by enoyl-[acyl-carrier protein] reductase I: SEET0819_15230. Alternatively: Hexanoyl-[acp] + NADP+ <=> trans-Hex-2-enoyl-[acp] + NADPH + H+ (R04956, EC 1.3.1.10). Catalysed by enoyl-[acyl-carrier protein] reductase I: SEET0819_15230.
(9) Hexanoyl-[acp] + Malonyl-[acyl-carrier protein] => 3-Oxooctanoyl-[acp]. Hexanoyl-[acp] + Malonyl-[acyl-carrier protein] <=> 3-Oxooctanoyl-[acp] + CO2 + Acyl-carrier protein (R04957, EC 2.3.1.179, 2.3.1.41). Catalysed by 3-oxoacyl-[acyl-carrier-protein] synthase I: SEET0819_18990; 3-oxoacyl-[acyl-carrier-protein] synthase II: SEET0819_12630.
(10) 3-Oxooctanoyl-[acp] => (3R)-3-Hydroxyoctanoyl-[acyl-carrier protein]. (3R)-3-Hydroxyoctanoyl-[acyl-carrier protein] + NADP+ <=> 3-Oxooctanoyl-[acp] + NADPH + H+ (R04536, EC 1.1.1.100). Catalysed by 3-oxoacyl-[acyl-carrier protein] reductase: fabG.
(11) (3R)-3-Hydroxyoctanoyl-[acyl-carrier protein] => trans-Oct-2-enoyl-[acp]. (3R)-3-Hydroxyoctanoyl-[acyl-carrier protein] <=> trans-Oct-2-enoyl-[acp] + H2O (R04537, EC 4.2.1.59). Catalysed by 3-hydroxyacyl-[acyl-carrier protein] dehydratase / trans-2-decenoyl-[acyl-carrier protein] isomerase: SEET0819_11990; 3-hydroxyacyl-[acyl-carrier-protein] dehydratase: SEET0819_08065.
(12) trans-Oct-2-enoyl-[acp] => Octanoyl-[acp]. Octanoyl-[acp] + NAD+ <=> trans-Oct-2-enoyl-[acp] + NADH + H+ (R04958, EC 1.3.1.9). Catalysed by enoyl-[acyl-carrier protein] reductase I: SEET0819_15230. Alternatively: Octanoyl-[acp] + NADP+ <=> trans-Oct-2-enoyl-[acp] + NADPH + H+ (R04959, EC 1.3.1.10). Catalysed by enoyl-[acyl-carrier protein] reductase I: SEET0819_15230.
(13) Octanoyl-[acp] + Malonyl-[acyl-carrier protein] => 3-Oxodecanoyl-[acp]. Octanoyl-[acp] + Malonyl-[acyl-carrier protein] <=> 3-Oxodecanoyl-[acp] + CO2 + Acyl-carrier protein (R04960, EC 2.3.1.179, 2.3.1.41). Catalysed by 3-oxoacyl-[acyl-carrier-protein] synthase I: SEET0819_18990; 3-oxoacyl-[acyl-carrier-protein] synthase II: SEET0819_12630.
(14) 3-Oxodecanoyl-[acp] => (3R)-3-Hydroxydecanoyl-[acyl-carrier protein]. (3R)-3-Hydroxydecanoyl-[acyl-carrier protein] + NADP+ <=> 3-Oxodecanoyl-[acp] + NADPH (R04534, EC 1.1.1.100). Catalysed by 3-oxoacyl-[acyl-carrier protein] reductase: fabG.
(15) (3R)-3-Hydroxydecanoyl-[acyl-carrier protein] => trans-Dec-2-enoyl-[acp]. (3R)-3-Hydroxydecanoyl-[acyl-carrier protein] <=> trans-Dec-2-enoyl-[acp] + H2O (R04535, EC 4.2.1.59). Catalysed by 3-hydroxyacyl-[acyl-carrier protein] dehydratase / trans-2-decenoyl-[acyl-carrier protein] isomerase: SEET0819_11990; 3-hydroxyacyl-[acyl-carrier-protein] dehydratase: SEET0819_08065.
(16) trans-Dec-2-enoyl-[acp] => Decanoyl-[acp]. Decanoyl-[acp] + NAD+ <=> trans-Dec-2-enoyl-[acp] + NADH + H+ (R04961, EC 1.3.1.9). Catalysed by enoyl-[acyl-carrier protein] reductase I: SEET0819_15230. Alternatively: Decanoyl-[acp] + NADP+ <=> trans-Dec-2-enoyl-[acp] + NADPH + H+ (R04962, EC 1.3.1.10). Catalysed by enoyl-[acyl-carrier protein] reductase I: SEET0819_15230.
(17) Decanoyl-[acp] + Malonyl-[acyl-carrier protein] => 3-Oxododecanoyl-[acp]. Decanoyl-[acp] + Malonyl-[acyl-carrier protein] <=> 3-Oxododecanoyl-[acp] + CO2 + Acyl-carrier protein (R04963, EC 2.3.1.179, 2.3.1.41). Catalysed by 3-oxoacyl-[acyl-carrier-protein] synthase I: SEET0819_18990; 3-oxoacyl-[acyl-carrier-protein] synthase II: SEET0819_12630.
(18) 3-Oxododecanoyl-[acp] => (3R)-3-Hydroxydodecanoyl-[acyl-carrier protein]. (3R)-3-Hydroxydodecanoyl-[acyl-carrier protein] + NADP+ <=> 3-Oxododecanoyl-[acp] + NADPH + H+ (R04964, EC 1.1.1.100). Catalysed by 3-oxoacyl-[acyl-carrier protein] reductase: fabG.
(19) (3R)-3-Hydroxydodecanoyl-[acyl-carrier protein] => trans-Dodec-2-enoyl-[acp]. (3R)-3-Hydroxydodecanoyl-[acyl-carrier protein] <=> trans-Dodec-2-enoyl-[acp] + H2O (R04965, EC 4.2.1.59). Catalysed by 3-hydroxyacyl-[acyl-carrier protein] dehydratase / trans-2-decenoyl-[acyl-carrier protein] isomerase: SEET0819_11990; 3-hydroxyacyl-[acyl-carrier-protein] dehydratase: SEET0819_08065.
(20) trans-Dodec-2-enoyl-[acp] => Dodecanoyl-[acyl-carrier protein]. Dodecanoyl-[acyl-carrier protein] + NAD+ <=> trans-Dodec-2-enoyl-[acp] + NADH + H+ (R04724, EC 1.3.1.9). Catalysed by enoyl-[acyl-carrier protein] reductase I: SEET0819_15230. Alternatively: Dodecanoyl-[acyl-carrier protein] + NADP+ <=> trans-Dodec-2-enoyl-[acp] + NADPH + H+ (R04725, EC 1.3.1.10). Catalysed by enoyl-[acyl-carrier protein] reductase I: SEET0819_15230.
(21) Dodecanoyl-[acyl-carrier protein] + Malonyl-[acyl-carrier protein] => 3-Oxotetradecanoyl-[acp]. Dodecanoyl-[acyl-carrier protein] + Malonyl-[acyl-carrier protein] <=> 3-Oxotetradecanoyl-[acp] + CO2 + Acyl-carrier protein (R04726, EC 2.3.1.179, 2.3.1.41). Catalysed by 3-oxoacyl-[acyl-carrier-protein] synthase I: SEET0819_18990; 3-oxoacyl-[acyl-carrier-protein] synthase II: SEET0819_12630.
(22) 3-Oxotetradecanoyl-[acp] => (3R)-3-Hydroxytetradecanoyl-[acyl-carrier protein]. (3R)-3-Hydroxytetradecanoyl-[acyl-carrier protein] + NADP+ <=> 3-Oxotetradecanoyl-[acp] + NADPH + H+ (R04566, EC 1.1.1.100). Catalysed by 3-oxoacyl-[acyl-carrier protein] reductase: fabG.
(23) (3R)-3-Hydroxytetradecanoyl-[acyl-carrier protein] => trans-Tetradec-2-enoyl-[acp]. (3R)-3-Hydroxytetradecanoyl-[acyl-carrier protein] <=> trans-Tetradec-2-enoyl-[acp] + H2O (R04568, EC 4.2.1.59). Catalysed by 3-hydroxyacyl-[acyl-carrier protein] dehydratase / trans-2-decenoyl-[acyl-carrier protein] isomerase: SEET0819_11990; 3-hydroxyacyl-[acyl-carrier-protein] dehydratase: SEET0819_08065.
(24) trans-Tetradec-2-enoyl-[acp] => Tetradecanoyl-[acp]. Tetradecanoyl-[acp] + NAD+ <=> trans-Tetradec-2-enoyl-[acp] + NADH + H+ (R04966, EC 1.3.1.9). Catalysed by enoyl-[acyl-carrier protein] reductase I: SEET0819_15230. Alternatively: Tetradecanoyl-[acp] + NADP+ <=> trans-Tetradec-2-enoyl-[acp] + NADPH + H+ (R04967, EC 1.3.1.10). Catalysed by enoyl-[acyl-carrier protein] reductase I: SEET0819_15230.
(25) Tetradecanoyl-[acp] + Malonyl-[acyl-carrier protein] => 3-Oxohexadecanoyl-[acp]. Tetradecanoyl-[acp] + Malonyl-[acyl-carrier protein] <=> 3-Oxohexadecanoyl-[acp] + CO2 + Acyl-carrier protein (R04968, EC 2.3.1.179, 2.3.1.41). Catalysed by 3-oxoacyl-[acyl-carrier-protein] synthase I: SEET0819_18990; 3-oxoacyl-[acyl-carrier-protein] synthase II: SEET0819_12630.
(26) 3-Oxohexadecanoyl-[acp] => (3R)-3-Hydroxypalmitoyl-[acyl-carrier protein]. (3R)-3-Hydroxypalmitoyl-[acyl-carrier protein] + NADP+ <=> 3-Oxohexadecanoyl-[acp] + NADPH + H+ (R04543, EC 1.1.1.100). Catalysed by 3-oxoacyl-[acyl-carrier protein] reductase: fabG.
(27) (3R)-3-Hydroxypalmitoyl-[acyl-carrier protein] => trans-Hexadec-2-enoyl-[acp]. (3R)-3-Hydroxypalmitoyl-[acyl-carrier protein] <=> trans-Hexadec-2-enoyl-[acp] + H2O (R04544, EC 4.2.1.59). Catalysed by 3-hydroxyacyl-[acyl-carrier protein] dehydratase / trans-2-decenoyl-[acyl-carrier protein] isomerase: SEET0819_11990; 3-hydroxyacyl-[acyl-carrier-protein] dehydratase: SEET0819_08065.
(28) trans-Hexadec-2-enoyl-[acp] => Hexadecanoyl-[acp]. Hexadecanoyl-[acp] + NAD+ <=> trans-Hexadec-2-enoyl-[acp] + NADH + H+ (R04969, EC 1.3.1.9). Catalysed by enoyl-[acyl-carrier protein] reductase I: SEET0819_15230. Alternatively: Hexadecanoyl-[acp] + NADP+ <=> trans-Hexadec-2-enoyl-[acp] + NADPH + H+ (R04970, EC 1.3.1.10). Catalysed by enoyl-[acyl-carrier protein] reductase I: SEET0819_15230.

Reaction sequence 2 (genes listed for only part of it):
(1) Palmitoyl-CoA => trans-Hexadec-2-enoyl-CoA. Palmitoyl-CoA + FAD <=> trans-Hexadec-2-enoyl-CoA + FADH2 (R01279, EC 1.3.99.-). Catalysed by acyl-CoA dehydrogenase: fadE (SEET0819_08560).
(2) trans-Hexadec-2-enoyl-CoA <=> (S)-3-Hydroxyhexadecanoyl-CoA. (S)-3-Hydroxyhexadecanoyl-CoA <=> trans-Hexadec-2-enoyl-CoA + H2O (R04738, EC 4.2.1.17). Catalysed by 3-hydroxyacyl-CoA dehydrogenase / enoyl-CoA hydratase / 3-hydroxybutyryl-CoA epimerase: fadJ (SEET0819_19040); 3-hydroxyacyl-CoA dehydrogenase / enoyl-CoA hydratase / 3-hydroxybutyryl-CoA epimerase / enoyl-CoA isomerase: fadB (SEET0819_03750).
(3) (S)-3-Hydroxyhexadecanoyl-CoA <=> 3-Oxopalmitoyl-CoA. (S)-3-Hydroxyhexadecanoyl-CoA + NAD+ <=> 3-Oxopalmitoyl-CoA + NADH + H+ (R04737, EC 1.1.1.35). Catalysed by 3-hydroxyacyl-CoA dehydrogenase / enoyl-CoA hydratase / 3-hydroxybutyryl-CoA epimerase: fadJ; 3-hydroxyacyl-CoA dehydrogenase / enoyl-CoA hydratase / 3-hydroxybutyryl-CoA epimerase / enoyl-CoA isomerase: fadB.
(4) 3-Oxopalmitoyl-CoA <=> Tetradecanoyl-CoA + Acetyl-CoA. Tetradecanoyl-CoA + Acetyl-CoA <=> CoA + 3-Oxopalmitoyl-CoA (R03991, EC 2.3.1.16). Catalysed by acetyl-CoA acyltransferase: fadA (SEET0819_03745), fadI (SEET0819_19045).
(5) Tetradecanoyl-CoA => trans-Tetradec-2-enoyl-CoA. Tetradecanoyl-CoA + FAD <=> trans-Tetradec-2-enoyl-CoA + FADH2 (R03990, EC 1.3.99.-). Catalysed by acyl-CoA dehydrogenase: fadE.
(6) trans-Tetradec-2-enoyl-CoA <=> (S)-3-Hydroxytetradecanoyl-CoA. (S)-3-Hydroxytetradecanoyl-CoA <=> trans-Tetradec-2-enoyl-CoA + H2O (R04740, EC 4.2.1.17). Catalysed by 3-hydroxyacyl-CoA dehydrogenase / enoyl-CoA hydratase / 3-hydroxybutyryl-CoA epimerase: fadJ; 3-hydroxyacyl-CoA dehydrogenase / enoyl-CoA hydratase / 3-hydroxybutyryl-CoA epimerase / enoyl-CoA isomerase: fadB.
(7) (S)-3-Hydroxytetradecanoyl-CoA <=> 3-Oxotetradecanoyl-CoA. (S)-3-Hydroxytetradecanoyl-CoA + NAD+ <=> 3-Oxotetradecanoyl-CoA + NADH (R04739, EC 1.1.1.35). Catalysed by 3-hydroxyacyl-CoA dehydrogenase / enoyl-CoA hydratase / 3-hydroxybutyryl-CoA epimerase: fadJ; 3-hydroxyacyl-CoA dehydrogenase / enoyl-CoA hydratase / 3-hydroxybutyryl-CoA epimerase / enoyl-CoA isomerase: fadB.
(8) 3-Oxotetradecanoyl-CoA <=> Lauroyl-CoA + Acetyl-CoA. Lauroyl-CoA + Acetyl-CoA <=> CoA + 3-Oxotetradecanoyl-CoA (R03858, EC 2.3.1.16). Catalysed by acetyl-CoA acyltransferase: fadA, fadI.
(9) Lauroyl-CoA => 2-trans-Dodecenoyl-CoA. Lauroyl-CoA + FAD <=> 2-trans-Dodecenoyl-CoA + FADH2 (R03857, EC 1.3.99.-). Catalysed by acyl-CoA dehydrogenase: fadE.
(10) 2-trans-Dodecenoyl-CoA <=> (S)-3-Hydroxydodecanoyl-CoA. (S)-3-Hydroxydodecanoyl-CoA <=> 2-trans-Dodecenoyl-CoA + H2O (R04170, EC 4.2.1.17). Catalysed by 3-hydroxyacyl-CoA dehydrogenase / enoyl-CoA hydratase / 3-hydroxybutyryl-CoA epimerase: fadJ; 3-hydroxyacyl-CoA dehydrogenase / enoyl-CoA hydratase / 3-hydroxybutyryl-CoA epimerase / enoyl-CoA isomerase: fadB.
(11) (S)-3-Hydroxydodecanoyl-CoA <=> 3-Oxododecanoyl-CoA. (S)-3-Hydroxydodecanoyl-CoA + NAD+ <=> 3-Oxododecanoyl-CoA + NADH + H+ (R04741, EC 1.1.1.35). Catalysed by 3-hydroxyacyl-CoA dehydrogenase / enoyl-CoA hydratase / 3-hydroxybutyryl-CoA epimerase: fadJ; 3-hydroxyacyl-CoA dehydrogenase / enoyl-CoA hydratase / 3-hydroxybutyryl-CoA epimerase / enoyl-CoA isomerase: fadB.
(12) 3-Oxododecanoyl-CoA <=> Decanoyl-CoA + Acetyl-CoA. Decanoyl-CoA + Acetyl-CoA <=> CoA + 3-Oxododecanoyl-CoA (R04742, EC 2.3.1.16). Catalysed by acetyl-CoA acyltransferase: fadA, fadI.
(13) Decanoyl-CoA => trans-Dec-2-enoyl-CoA. Decanoyl-CoA + FAD <=> trans-Dec-2-enoyl-CoA + FADH2 (R04754, EC 1.3.99.-). Catalysed by acyl-CoA dehydrogenase: fadE.
(14) trans-Dec-2-enoyl-CoA <=> (S)-Hydroxydecanoyl-CoA. (S)-Hydroxydecanoyl-CoA <=> trans-Dec-2-enoyl-CoA + H2O (R04744, EC 4.2.1.17). Catalysed by 3-hydroxyacyl-CoA dehydrogenase / enoyl-CoA hydratase / 3-hydroxybutyryl-CoA epimerase: fadJ; 3-hydroxyacyl-CoA dehydrogenase / enoyl-CoA hydratase / 3-hydroxybutyryl-CoA epimerase / enoyl-CoA isomerase: fadB.
(15) (S)-Hydroxydecanoyl-CoA <=> 3-Oxodecanoyl-CoA. Reaction R04743. No gene is listed for this step.
(16) 3-Oxodecanoyl-CoA <=> Octanoyl-CoA + Acetyl-CoA. Octanoyl-CoA + Acetyl-CoA <=> CoA + 3-Oxodecanoyl-CoA (R03778, EC 2.3.1.16). Catalysed by acetyl-CoA acyltransferase: fadA, fadI.
(17) Octanoyl-CoA => trans-Oct-2-enoyl-CoA. Octanoyl-CoA + FAD <=> trans-Oct-2-enoyl-CoA + FADH2 (R03777, EC 1.3.99.-). Catalysed by acyl-CoA dehydrogenase: fadE.
(18) trans-Oct-2-enoyl-CoA <=> (S)-3-Hydroxyoctanoyl-CoA. (S)-3-Hydroxyoctanoyl-CoA <=> trans-Oct-2-enoyl-CoA + H2O (R04746, EC 4.2.1.17). Catalysed by 3-hydroxyacyl-CoA dehydrogenase / enoyl-CoA hydratase / 3-hydroxybutyryl-CoA epimerase: fadJ; 3-hydroxyacyl-CoA dehydrogenase / enoyl-CoA hydratase / 3-hydroxybutyryl-CoA epimerase / enoyl-CoA isomerase: fadB.
(19) (S)-3-Hydroxyoctanoyl-CoA <=> 3-Oxooctanoyl-CoA. (S)-3-Hydroxyoctanoyl-CoA + NAD+ <=> 3-Oxooctanoyl-CoA + NADH + H+ (R04745, EC 1.1.1.35). Catalysed by 3-hydroxyacyl-CoA dehydrogenase / enoyl-CoA hydratase / 3-hydroxybutyryl-CoA epimerase: fadJ; 3-hydroxyacyl-CoA dehydrogenase / enoyl-CoA hydratase / 3-hydroxybutyryl-CoA epimerase / enoyl-CoA isomerase: fadB.
(20) 3-Oxooctanoyl-CoA <=> Hexanoyl-CoA + Acetyl-CoA. Hexanoyl-CoA + Acetyl-CoA <=> CoA + 3-Oxooctanoyl-CoA (R04747, EC 2.3.1.16). Catalysed by acetyl-CoA acyltransferase: fadA, fadI.
(21) Hexanoyl-CoA => trans-Hex-2-enoyl-CoA. Hexanoyl-CoA + FAD <=> trans-Hex-2-enoyl-CoA + FADH2 (R04751, EC 1.3.99.-). Catalysed by acyl-CoA dehydrogenase: fadE.
(22) trans-Hex-2-enoyl-CoA <=> (S)-Hydroxyhexanoyl-CoA. (S)-Hydroxyhexanoyl-CoA <=> trans-Hex-2-enoyl-CoA + H2O (R04749, EC 4.2.1.17). Catalysed by 3-hydroxyacyl-CoA dehydrogenase / enoyl-CoA hydratase / 3-hydroxybutyryl-CoA epimerase: fadJ; 3-hydroxyacyl-CoA dehydrogenase / enoyl-CoA hydratase / 3-hydroxybutyryl-CoA epimerase / enoyl-CoA isomerase: fadB.
(23) (S)-Hydroxyhexanoyl-CoA <=> 3-Oxohexanoyl-CoA. (S)-Hydroxyhexanoyl-CoA + NAD+ <=> 3-Oxohexanoyl-CoA + NADH + H+ (R04748, EC 1.1.1.35). Catalysed by 3-hydroxyacyl-CoA dehydrogenase / enoyl-CoA hydratase / 3-hydroxybutyryl-CoA epimerase: fadJ; 3-hydroxyacyl-CoA dehydrogenase / enoyl-CoA hydratase / 3-hydroxybutyryl-CoA epimerase / enoyl-CoA isomerase: fadB.
(24) 3-Oxohexanoyl-CoA <=> Butanoyl-CoA + Acetyl-CoA. Acetyl-CoA + Butanoyl-CoA <=> CoA + 3-Oxohexanoyl-CoA (R01177, EC 2.3.1.16, 2.3.1.9). Catalysed by acetyl-CoA C-acetyltransferase: SEET0819_21965; acetyl-CoA acyltransferase: fadA, fadI.
(25) Butanoyl-CoA <=> Crotonoyl-CoA. Butanoyl-CoA + FAD <=> FADH2 + Crotonoyl-CoA (R01175, EC 1.3.99.-). Catalysed by acyl-CoA dehydrogenase: fadE.
(26) Crotonoyl-CoA <=> (S)-3-Hydroxybutanoyl-CoA. (S)-3-Hydroxybutanoyl-CoA <=> Crotonoyl-CoA + H2O (R03026, EC 4.2.1.17). Catalysed by 3-hydroxyacyl-CoA dehydrogenase / enoyl-CoA hydratase / 3-hydroxybutyryl-CoA epimerase: fadJ; 3-hydroxyacyl-CoA dehydrogenase / enoyl-CoA hydratase / 3-hydroxybutyryl-CoA epimerase / enoyl-CoA isomerase: fadB.
(27) (S)-3-Hydroxybutanoyl-CoA <=> Acetoacetyl-CoA. (S)-3-Hydroxybutanoyl-CoA + NAD+ <=> Acetoacetyl-CoA + NADH + H+ (R01975, EC 1.1.1.35). Catalysed by 3-hydroxyacyl-CoA dehydrogenase / enoyl-CoA hydratase / 3-hydroxybutyryl-CoA epimerase: fadJ; 3-hydroxyacyl-CoA dehydrogenase / enoyl-CoA hydratase / 3-hydroxybutyryl-CoA epimerase / enoyl-CoA isomerase: fadB.
(28) Acetoacetyl-CoA <=> Acetyl-CoA. 2 Acetyl-CoA <=> CoA + Acetoacetyl-CoA (R00238, EC 2.3.1.16, 2.3.1.9). Catalysed by acetyl-CoA C-acetyltransferase: SEET0819_21965; acetyl-CoA acyltransferase: fadA, fadI.

Reaction sequence 3 (genes listed for only part of it):
(1) Acetyl-CoA => Malonyl-CoA. ATP + Acetyl-CoA + HCO3- <=> ADP + Orthophosphate + Malonyl-CoA (R00742, EC 6.4.1.2). Catalysed by acetyl-CoA carboxylase, biotin carboxylase subunit: SEET0819_00505; acetyl-CoA carboxylase carboxyl transferase subunit alpha: SEET0819_08090; acetyl-CoA carboxylase carboxyl transferase subunit beta: SEET0819_18930; acetyl-CoA carboxylase biotin carboxyl carrier protein: SEET0819_00500.
(2) Malonyl-CoA => Malonyl-[acyl-carrier protein]. Malonyl-CoA + Acyl-carrier protein <=> CoA + Malonyl-[acyl-carrier protein] (R01626, EC 2.3.1.39). Catalysed by [acyl-carrier-protein] S-malonyltransferase: SEET0819_12615.
(3) From the substrate of step 1: Acetyl-CoA => Acetyl-[acyl-carrier protein]. Reaction R01624. No gene is listed for this step.
(4) Acetyl-[acyl-carrier protein] + Malonyl-[acyl-carrier protein] => Acetoacetyl-[acp]. Reaction R04355 (SEET0819_18990, SEET0819_12630), as in step 1 of reaction sequence 1.
- Alternative to steps 3-4: Acetyl-CoA + Malonyl-[acyl-carrier protein] => Acetoacetyl-[acp]. Acetyl-CoA + Malonyl-[acyl-carrier protein] <=> Acetoacetyl-[acp] + CoA + CO2 (R10707, EC 2.3.1.180). Catalysed by 3-oxoacyl-[acyl-carrier-protein] synthase III: SEET0819_12610.

Further reactions:
- Hexadecanoic acid => Palmitoyl-CoA. ATP + Hexadecanoic acid + CoA <=> AMP + Palmitoyl-CoA + Diphosphate (R01280, EC 6.2.1.3). Catalysed by long-chain-fatty-acid---CoA ligase: SEET0819_15840, SEET0819_17205.
- Hexadecanoyl-[acp] => 3-Oxostearoyl-[acp]. Hexadecanoyl-[acp] + Malonyl-[acyl-carrier protein] <=> 3-Oxostearoyl-[acp] + Acyl-carrier protein + CO2 (R07762, EC 2.3.1.179, 2.3.1.41). Catalysed by 3-oxoacyl-[acyl-carrier-protein] synthase I: SEET0819_18990; 3-oxoacyl-[acyl-carrier-protein] synthase II: SEET0819_12630.
- 3-Oxostearoyl-[acp] => (3R)-3-Hydroxyoctadecanoyl-[acyl-carrier protein]. 3-Oxostearoyl-[acp] + NADPH + H+ <=> (3R)-3-Hydroxyoctadecanoyl-[acyl-carrier protein] + NADP+ (R07763, EC 1.1.1.100). Catalysed by 3-oxoacyl-[acyl-carrier protein] reductase: fabG.
- (3R)-3-Hydroxyoctadecanoyl-[acyl-carrier protein] => (2E)-Octadecenoyl-[acp]. (3R)-3-Hydroxyoctadecanoyl-[acyl-carrier protein] <=> (2E)-Octadecenoyl-[acp] + H2O (R07764, EC 2.3.1.-, 4.2.1.-). Catalysed by 3-hydroxyacyl-[acyl-carrier-protein] dehydratase: SEET0819_08065.
- (2E)-Octadecenoyl-[acp] => Octadecanoyl-[acyl-carrier protein]. (2E)-Octadecenoyl-[acp] + NADH + H+ <=> Octadecanoyl-[acyl-carrier protein] + NAD+ (R07765, EC 1.3.1.9). Catalysed by enoyl-[acyl-carrier protein] reductase I: SEET0819_15230.

The pathway described above: Fatty acid metabolism - Salmonella enterica subsp. enterica serovar Tennessee
KEGG pathway senc01212
Class: Pathway map

Modules complete in this genome:
- beta-Oxidation, acyl-CoA synthesis (M00086)
- Fatty acid biosynthesis, initiation (M00082)
- Fatty acid biosynthesis, elongation (M00083)
- beta-Oxidation (M00087)
